One subsystem of Pseudomonas_E_yamanorum_MAG_01_testmultiplegenomes (TheMEMOLab/SalmonMicrobialGenomeAtlas_SMGA), a genome-scale metabolic model of an organism or community that the file does not name: 8 reactions and 10 genes.

- L-3-Cyanoalanine + L-glutamate + H+ <-> gamma-Glutamyl-beta-cyanoalanine + H2O in the cytosol. (5-Glutamyl)-peptide:amino-acid 5-glutamyltransferase, encoded by Pseudomonas_E_yamanorum_MAG_01__testmultiplegenomes.RAST.CDS.662.
- L-3-Cyanoalanine + L-glutamate + 2 H+ -> gamma-Glutamyl-3-aminopropiononitrile + CO2 + H2O in the cytosol. (5-Glutamyl)-peptide:amino-acid 5-glutamyltransferase, encoded by Pseudomonas_E_yamanorum_MAG_01__testmultiplegenomes.RAST.CDS.662.
- L-cysteinylglycine + H2O -> L-cysteine + Glycine in the cytosol. Alanyl Aminopeptidase (Cys-Gly) (EC 3.4.11.1, 3.4.11.2, 3.4.11.23), encoded by (Pseudomonas_E_yamanorum_MAG_01__testmultiplegenomes.RAST.CDS.1885 or Pseudomonas_E_yamanorum_MAG_01__testmultiplegenomes.RAST.CDS.2450) or Pseudomonas_E_yamanorum_MAG_01__testmultiplegenomes.RAST.CDS.1030 or Pseudomonas_E_yamanorum_MAG_01__testmultiplegenomes.RAST.CDS.918.
- ATP + L-cysteine + L-glutamate -> ADP + gamma-L-Glutamyl-L-cysteine + H+ + phosphate in the cytosol. Gamma-Glutamylcysteine Synthetase (EC 6.3.2.2), encoded by Pseudomonas_E_yamanorum_MAG_01__testmultiplegenomes.RAST.CDS.2031.
- ATP + gamma-L-Glutamyl-L-cysteine + Glycine -> ADP + Reduced glutathione + H+ + phosphate in the cytosol. Glutathione Synthetase (EC 6.3.2.3), encoded by Pseudomonas_E_yamanorum_MAG_01__testmultiplegenomes.RAST.CDS.1589.
- 2 Reduced glutathione + Hydrogen peroxide -> Oxidized glutathione + 2 H2O in the cytosol. Glutathione Peroxidase, encoded by Pseudomonas_E_yamanorum_MAG_01__testmultiplegenomes.RAST.CDS.483 or Pseudomonas_E_yamanorum_MAG_01__testmultiplegenomes.RAST.CDS.2663.
- 2 Reduced glutathione + NADP+ <-> Oxidized glutathione + H+ + NADPH in the cytosol. glutathione disulfide reductase, encoded by Pseudomonas_E_yamanorum_MAG_01__testmultiplegenomes.RAST.CDS.2557.
- L-cysteinylglycine + L-glutamate -> Reduced glutathione + H2O in the cytosol. Gamma-glutamyltransferase, encoded by Pseudomonas_E_yamanorum_MAG_01__testmultiplegenomes.RAST.CDS.662.

Genes: Pseudomonas_E_yamanorum_MAG_01__testmultiplegenomes.RAST.CDS.662, Pseudomonas_E_yamanorum_MAG_01__testmultiplegenomes.RAST.CDS.1885, Pseudomonas_E_yamanorum_MAG_01__testmultiplegenomes.RAST.CDS.2450, Pseudomonas_E_yamanorum_MAG_01__testmultiplegenomes.RAST.CDS.1030, Pseudomonas_E_yamanorum_MAG_01__testmultiplegenomes.RAST.CDS.918, Pseudomonas_E_yamanorum_MAG_01__testmultiplegenomes.RAST.CDS.2031, Pseudomonas_E_yamanorum_MAG_01__testmultiplegenomes.RAST.CDS.483, Pseudomonas_E_yamanorum_MAG_01__testmultiplegenomes.RAST.CDS.2663, Pseudomonas_E_yamanorum_MAG_01__testmultiplegenomes.RAST.CDS.2557, Pseudomonas_E_yamanorum_MAG_01__testmultiplegenomes.RAST.CDS.1589

Subsystem: Glutathione metabolism